KBase model GCF_000196495.1: Pyruvate metabolism
Organism: Aliivibrio salmonicida LFI1238
11 reactions and 15 genes.
The model file names no subsystems; reactions are grouped by the subsystem or pathway that their identifiers have in BiGG, VMH, KEGG or MetaCyc, so a group may be only a fragment of its pathway.

- Phosphate + Oxaloacetate + H+ <=> H2O + CO2 + Phosphoenolpyruvate in the cytosol. phosphate:oxaloacetate carboxy-lyase (adding phosphate;phosphoenolpyruvate-forming) (EC 4.1.1.31), encoded by VSAL_RS14430.
- Oxaloacetate + H+ => CO2 + Pyruvate in the cytosol. oxaloacetate carboxy-lyase (pyruvate-forming) (EC 1.1.1.38, 1.1.1.40, 4.1.1.112), encoded by VSAL_RS03600 or VSAL_RS03605 or VSAL_RS03610.
- H2O + ATP + Pyruvate => Phosphate + AMP + Phosphoenolpyruvate + 3 H+ in the cytosol. ATP:pyruvate,water phosphotransferase (EC 2.7.9.2), encoded by VSAL_RS09125.
- Acetyl-CoA + Formate <=> CoA + Pyruvate in the cytosol. Acetyl-CoA:formate C-acetyltransferase (EC 2.3.1.54), encoded by (VSAL_RS13330 and VSAL_RS10280) or VSAL_RS10270.
- H2O + NAD + L-Lactaldehyde <=> NADH + 2 H+ + L-Lactate in the cytosol. (S)-lactaldehyde:NAD+ oxidoreductase (EC 1.2.1.-, 1.2.1.21, 1.2.1.22), encoded by VSAL_RS04885.
- H2O + Acetylphosphate => Phosphate + Acetate + H+ in the cytosol. Acetyl phosphate phosphohydrolase (EC 3.6.1.7), encoded by VSAL_RS09020.
- H2O + (R)-S-Lactoylglutathione => GSH + H+ + D-Lactate in the cytosol. (R)-S-Lactoylglutathione hydrolase (EC 3.1.2.6), encoded by VSAL_RS12555.
- (R)-S-Lactoylglutathione <=> GSH + 2-Oxopropanal in the cytosol. (R)-S-Lactoylglutathione methylglyoxal-lyase (isomerizing) (EC 4.4.1.5), encoded by VSAL_RS09800.
- H2O + Acetyl-CoA + Glyoxalate => CoA + H+ + L-Malate in the cytosol. acetyl-CoA:glyoxylate C-acetyltransferase (thioester-hydrolysing, carboxymethyl-forming) (EC 2.3.3.9, 4.1.3.2), encoded by VSAL_RS12745.
- NAD + L-Malate => NADH + CO2 + Pyruvate in the cytosol. (S)-malate:NAD+ oxidoreductase (decarboxylating) (EC 1.1.1.38, 1.1.1.39), encoded by VSAL_RS06885.
- NADP + L-Malate => NADPH + CO2 + Pyruvate in the cytosol. (S)-Malate:NADP+ oxidoreductase(oxaloacetate-decarboxylating) (EC 1.1.1.40), encoded by VSAL_RS14385.

Genes: VSAL_RS09125, VSAL_RS14430, VSAL_RS03600, VSAL_RS03605, VSAL_RS03610, VSAL_RS04885, VSAL_RS06885, VSAL_RS09020, VSAL_RS14385, VSAL_RS12555, VSAL_RS13330, VSAL_RS10280, VSAL_RS10270, VSAL_RS12745, VSAL_RS09800